Organism: Rattus norvegicus
Category: Metabolic

Summary
A triglyceride (TG, triacylglycerol, TAG, or triacylglyceride) is an ester derived from glycerol and three fatty acids. Triglycerides are the main constituents of body fat in humans and other animals, as well as vegetable fat. They are also present in the blood to enable the bidirectional transference of adipose fat and blood glucose from the liver, and are a major component of human skin oils (Wikipedia). De novo biosynthesis of triglycerides is also known as the phosphatidic acid pathway, and it is mainly associated with the liver and adipose tissue. All membrane-localized enzymes are coloured dark green in the image. First, dihydroxyacetone phosphate (or glycerone phosphate) from glycolysis is used by the cytosolic enzyme glycerol-3-phosphate dehydrogenase [NAD(+)] to synthesize sn-glycerol 3-phosphate. Second, the mitochondrial outer membrane enzyme glycerol-3-phosphate acyltransferase esterifies an acyl-group to the sn-1 position of sn-glycerol 3-phosphate to form 1-acyl-sn-glycerol 3-phosphate (lysophosphatidic acid or LPA). The next three steps are localized to the endoplasmic reticulum membrane. The enzyme 1-acyl-sn-glycerol-3-phosphate acyltransferase converts LPA into phosphatidic acid (1,2-diacyl-sn-glycerol 3-phosphate) by esterifying an acyl-group to the sn-2 position of the glycerol backbone. Next, magnesium-dependent phosphatidate phosphatase catalyzes the conversion of phosphatidic acid into diacylglycerol. Last, the enzyme diacylglycerol O-acyltransferase synthesizes triacylglycerol from diacylglycerol and a fatty acyl-CoA.

Reactions and transport
1. NADH + Dihydroxyacetone phosphate + Hydrogen Ion => NAD + Glycerol 3-phosphate; catalyst: Glycerol-3-phosphate dehydrogenase [NAD(+)], cytoplasmic (Gpd1l)
2. Glycerol 3-phosphate + cis-Vaccenoyl-CoA => Coenzyme A + LPA(18:1(11Z)/0:0); catalyst: Glycerol-3-phosphate acyltransferase 2, mitochondrial (Gpat2)
3. Transport: LPA(18:1(11Z)/0:0) [Mitochondrial Outer Membrane] => LPA(18:1(11Z)/0:0) [Endoplasmic Reticulum Membrane]
4. Eicosatetraenoyl-CoA + LPA(18:1(11Z)/0:0) => Coenzyme A + PA(18:1(11Z)/20:4(8Z,11Z,14Z,17Z)); catalyst: 1-acylglycerol-3-phosphate O-acyltransferase 1
5. Water + PA(18:1(11Z)/20:4(8Z,11Z,14Z,17Z)) => DG(18:1(11Z)/20:4(8Z,11Z,14Z,17Z)/0:0) + Phosphate; catalyst: Lipin 2
6. DG(18:1(11Z)/20:4(8Z,11Z,14Z,17Z)/0:0) + Adrenoyl-CoA => Coenzyme A + TG(18:1(11Z)/20:4(8Z,11Z,14Z,17Z)/22:4(7Z,10Z,13Z,16Z)); catalyst: Diacylglycerol O-acyltransferase (Dgat1)

Linked pathways
Glycolysis via Dihydroxyacetone phosphate

Proteins
Glycerol-3-phosphate dehydrogenase [NAD(+)] (Gpd1l, D3ZAP9); Glycerol-3-phosphate acyltransferase 2, mitochondrial (Gpat2, D3ZI76); 1-acylglycerol-3-phosphate O-acyltransferase 1; Lipin 2; Diacylglycerol O-acyltransferase 1 (Dgat1, Q9ERM3)

Metabolites
Adrenoyl-CoA; Coenzyme A; DG(18:1(11Z)/20:4(8Z,11Z,14Z,17Z)/0:0); Dihydroxyacetone phosphate; Eicosatetraenoyl-CoA; Glycerol 3-phosphate; Hydrogen Ion; LPA(18:1(11Z)/0:0); NAD; NADH; PA(18:1(11Z)/20:4(8Z,11Z,14Z,17Z)); Phosphate; TG(18:1(11Z)/20:4(8Z,11Z,14Z,17Z)/22:4(7Z,10Z,13Z,16Z)); Water; cis-Vaccenoyl-CoA

Pathway: De Novo Triacylglycerol Biosynthesis TG(18:1(11Z)/20:4(8Z,11Z,14Z,17Z)/22:4(7Z,10Z,13Z,16Z)) (SMP0090335, PW091355)